Oscillatoria-nigro-viridis (paromita98/RECONSTRUCTION-OF-GENOME-SCALE-METABOLIC-MODEL): (5Z)-dodecenoate biosynthesis II
Organism: an organism or community that the file does not name
62 reactions and 4 genes.

- H+ + NADH + (2E)-Dodecenoyl-[acp] -> NAD + Dodecanoyl-ACP in the cytosol. Dodecanoyl-[acyl-carrier protein]:malonyl-CoA C-acyltransferase(decarboxylating, oxoacyl- and enoyl-reducing) (EC 1.3.1.9), encoded by NC_019729_1_6474350_6475123. KEGG R04724; MetaNetX MNXR109080.
- H+ + Dodecanoyl-ACP + Malonyl-acyl-carrierprotein- -> CO2 + 3-oxotetradecanoyl-acp + ACP in the cytosol. dodecanoyl-[acyl-carrier-protein]:malonyl-[acyl-carrier-protein] C-acyltransferase (decarboxylating) (EC 2.3.1.179, 2.3.1.41), encoded by NC_019729_1_1586408_1585446 or NC_019729_1_2585657_2584425. KEGG R04726; MetaNetX MNXR109082.
- NADP + HMA <-> H+ + NADPH + 3-oxotetradecanoyl-acp in the cytosol. (3R)-3-Hydroxytetradecanoyl-[acyl-carrier-protein]:NADP+ oxidoreductase (EC 1.1.1.100), encoded by NC_019729_1_5991092_5991823. KEGG R04566; MetaNetX MNXR94944.
- (R)-3-Hydroxybutanoyl-[acyl-carrier protein] -> H2O + But-2-enoyl-[acyl-carrier protein] in the cytosol. (3R)-3-Hydroxybutanoyl-[acyl-carrier-protein] hydro-lyase (EC 4.2.1.59, 4.2.1.58, 4.2.1.60, 4.2.1.61), no gene assigned. KEGG R04428; MetaNetX MNXR94886.
- H+ + NADH + But-2-enoyl-[acyl-carrier protein] -> NAD + Butyryl-ACP in the cytosol. Butyryl-[acyl-carrier protein]:malonyl-CoA C-acyltransferase(decarboxylating, oxoacyl- and enoyl-reducing) (EC 1.3.1.9), encoded by NC_019729_1_6474350_6475123. KEGG R04429; MetaNetX MNXR108883.
- H+ + Butyryl-ACP + Malonyl-acyl-carrierprotein- -> CO2 + 3-Oxohexanoyl-[acp] + ACP in the cytosol. butyryl-[acyl-carrier protein]:malonyl-[acyl-carrier-protein] C-acyltransferase (decarboxylating) (EC 2.3.1.179, 2.3.1.41), encoded by NC_019729_1_1586408_1585446 or NC_019729_1_2585657_2584425. KEGG R04952; MetaNetX MNXR109245.
- NADP + D-3-Hydroxyhexanoyl-[acp] <-> H+ + NADPH + 3-Oxohexanoyl-[acp] in the cytosol. (3R)-3-Hydroxyhexanoyl-[acyl-carrier-protein]:NADP+ oxidoreductase (EC 1.1.1.100), encoded by NC_019729_1_5991092_5991823. KEGG R04953; MetaNetX MNXR94952.
- (R)-3-Hydroxyacyl-[acyl-carrier protein] <-> H2O + But-2-enoyl-[acyl-carrier protein] in the cytosol. 3-hydroxyacyl-[acyl-carrier-protein] dehydratase (n-C4:0) (EC 4.2.1.59, 4.2.1.58, 4.2.1.60, 4.2.1.61), no gene assigned.
- D-3-Hydroxyhexanoyl-[acp] <-> H2O + (2E)-Hexenoyl-[acp] in the cytosol. (3R)-3-Hydroxybutanoyl-[acyl-carrier-protein] hydro-lyase (EC 2.3.1.86), no gene assigned. KEGG R04954; MetaNetX MNXR94887.
- H+ + NADH + (2E)-Hexenoyl-[acp] -> NAD + Hexanoyl-ACP in the cytosol. Hexanoyl-[acyl-carrier protein]:malonyl-CoA C-acyltransferase(decarboxylating, oxoacyl- and enoyl-reducing) (EC 1.3.1.9), encoded by NC_019729_1_6474350_6475123. KEGG R04955; MetaNetX MNXR109246.
- H+ + Hexanoyl-ACP + Malonyl-acyl-carrierprotein- -> CO2 + 3-oxooctanoyl-acp + ACP in the cytosol. hexanoyl-[acyl-carrier protein]:malonyl-[acyl-carrier-protein] C-acyltransferase (decarboxylating) (EC 2.3.1.179, 2.3.1.41), encoded by NC_019729_1_1586408_1585446 or NC_019729_1_2585657_2584425. KEGG R04957; MetaNetX MNXR109248.
- NADP + (R)-3-Hydroxyoctanoyl-[acyl-carrier protein] <-> H+ + NADPH + 3-oxooctanoyl-acp in the cytosol. (3R)-3-Hydroxyoctanoyl-[acyl-carrier-protein]:NADP+ oxidoreductase (EC 1.1.1.100), encoded by NC_019729_1_5991092_5991823. KEGG R04536; MetaNetX MNXR94953.
- R-3-hydroxypalmitoyl-acyl-carrierprotein- <-> H2O + (2E)-Hexadecenoyl-[acp] in the cytosol. (3R)-3-Hydroxypalmitoyl-[acyl-carrier-protein] hydro-lyase (EC 2.3.1.86), no gene assigned. KEGG R04544; MetaNetX MNXR94881.
- H+ + NADH + (2E)-Hexadecenoyl-[acp] -> NAD + hexadecanoyl-acp in the cytosol. Hexadecanoyl-[acyl-carrier protein]:malonyl-CoA C-acyltransferase(decarboxylating, oxoacyl- and enoyl-reducing) (EC 1.3.1.9), encoded by NC_019729_1_6474350_6475123. KEGG R04969; MetaNetX MNXR109258.
- H+ + NADH + (2E)-Hexadecenoyl-[acp] -> NAD + Palmitoyl-ACP in the cytosol. trans hexadecenoyl-[acp] reductase (EC 1.3.1.9), encoded by NC_019729_1_6474350_6475123.
- H+ + Malonyl-acyl-carrierprotein- + Palmitoyl-ACP -> CO2 + ACP + 3-Oxooctadecanoyl-[acyl-carrier protein] in the cytosol. 3-oxoacyl-[acyl-carrier-protein] synthase (n-C18:0) (EC 2.3.1.179, 2.3.1.41), encoded by NC_019729_1_2585657_2584425.
- H+ + NADPH + 3-Oxooctadecanoyl-[acyl-carrier protein] <-> NADP + R-3-Hydroxyoctadecanoyl-acyl-carrierprotein- in the cytosol. 3-oxoacyl-[acyl-carrier-protein] reductase (n-C18:0) (EC 1.1.1.100), encoded by NC_019729_1_5991092_5991823.
- R-3-Hydroxyoctadecanoyl-acyl-carrierprotein- -> H2O + trans-octadec-2-enoyl-[acyl-carrier protein] in the cytosol. 3-hydroxyacyl-[acyl-carrier-protein] dehydratase (n-C18:0) (EC 4.2.1.59, 4.2.1.58, 4.2.1.60, 4.2.1.61), no gene assigned. KEGG R07764; MetaNetX MNXR94883.
- (R)-3-Hydroxyoctanoyl-[acyl-carrier protein] -> H2O + (2E)-Octenoyl-[acp] in the cytosol. (3R)-3-Hydroxybutanoyl-[acyl-carrier-protein] hydro-lyase (EC 2.3.1.86), no gene assigned. KEGG R04537; MetaNetX MNXR94888.
- H+ + NADH + (2E)-Octenoyl-[acp] -> NAD + Octanoyl-ACP in the cytosol. Octanoyl-[acyl-carrier protein]:malonyl-CoA C-acyltransferase(decarboxylating, oxoacyl- and enoyl-reducing) (EC 1.3.1.9), encoded by NC_019729_1_6474350_6475123. KEGG R04958; MetaNetX MNXR109249.
- H+ + Octanoyl-ACP + Malonyl-acyl-carrierprotein- -> CO2 + 3-oxodecanoyl-acp + ACP in the cytosol. Octanoyl-[acyl-carrier protein]:malonyl-[acyl-carrier-protein] C-acyltransferase (decarboxylating) (EC 2.3.1.179, 2.3.1.41), encoded by NC_019729_1_1586408_1585446 or NC_019729_1_2585657_2584425. KEGG R04960; MetaNetX MNXR109251.
- H+ + NADPH + 3-oxodecanoyl-acp -> NADP + (R)-3-Hydroxydecanoyl-[acyl-carrier protein] in the cytosol. (3R)-3-Hydroxydecanoyl-[acyl-carrier-protein]:NADP+ oxidoreductase (EC 1.1.1.100), encoded by NC_019729_1_5991092_5991823. KEGG R04534; MetaNetX MNXR94941.
- (R)-3-Hydroxydecanoyl-[acyl-carrier protein] <-> H2O + (2E)-Decenoyl-[acp] in the cytosol. (3R)-3-Hydroxybutanoyl-[acyl-carrier-protein] hydro-lyase (EC 2.3.1.86), no gene assigned. KEGG R04535; MetaNetX MNXR94876.
- H+ + NADH + (2E)-Decenoyl-[acp] -> NAD + Decanoyl-ACP in the cytosol. Decanoyl-[acyl-carrier protein]:malonyl-CoA C-acyltransferase(decarboxylating, oxoacyl- and enoyl-reducing) (EC 1.3.1.9), encoded by NC_019729_1_6474350_6475123. KEGG R04961; MetaNetX MNXR109252.
- H+ + Decanoyl-ACP + Malonyl-acyl-carrierprotein- -> CO2 + 3-oxododecanoyl-acp + ACP in the cytosol. Decanoyl-[acyl-carrier protein]:malonyl-[acyl-carrier-protein] C-acyltransferase (decarboxylating) (EC 2.3.1.179, 2.3.1.41), encoded by NC_019729_1_1586408_1585446 or NC_019729_1_2585657_2584425. KEGG R04963; MetaNetX MNXR109254.
- NADP + D-3-Hydroxydodecanoyl-[acp] <-> H+ + NADPH + 3-oxododecanoyl-acp in the cytosol. (3R)-3-Hydroxydodecanoyl-[acyl-carrier-protein]:NADP+ oxidoreductase (EC 1.1.1.100), encoded by NC_019729_1_5991092_5991823. KEGG R04964; MetaNetX MNXR94942.
- HMA <-> H2O + (2E)-Tetradecenoyl-[acp] in the cytosol. (3R)-3-Hydroxypalmitoyl-[acyl-carrier-protein] hydro-lyase (EC 2.3.1.86), no gene assigned. KEGG R04568; MetaNetX MNXR94879.
- H+ + NADH + (2E)-Tetradecenoyl-[acp] -> NAD + Myristoyl-ACP in the cytosol. Tetradecanoyl-[acyl-carrier protein]:malonyl-CoA C-acyltransferase(decarboxylating, oxoacyl- and enoyl-reducing) (EC 1.3.1.9), encoded by NC_019729_1_6474350_6475123. KEGG R04966; MetaNetX MNXR109255.
- H+ + Myristoyl-ACP + Malonyl-acyl-carrierprotein- -> CO2 + 3-oxohexadecanoyl-acp + ACP in the cytosol. Tetradecanoyl-[acyl-carrier protein]:malonyl-[acyl-carrier-protein] C-acyltransferase (decarboxylating) (EC 2.3.1.179, 2.3.1.41), encoded by NC_019729_1_1586408_1585446 or NC_019729_1_2585657_2584425. KEGG R04968; MetaNetX MNXR109257.
- NADP + R-3-hydroxypalmitoyl-acyl-carrierprotein- <-> H+ + NADPH + 3-oxohexadecanoyl-acp in the cytosol. (3R)-3-Hydroxypalmitoyl-[acyl-carrier-protein]:NADP+ oxidoreductase (EC 1.1.1.100), encoded by NC_019729_1_5991092_5991823. KEGG R04543; MetaNetX MNXR94946.
- NADP + (R)-3-Hydroxybutanoyl-[acyl-carrier protein] <-> H+ + NADPH + Acetoacetyl-ACP in the cytosol. (3R)-3-Hydroxybutanoyl-[acyl-carrier protein]:NADP+ oxidoreductase (EC 1.1.1.100), encoded by NC_019729_1_5991092_5991823. KEGG R04533; MetaNetX MNXR94951.
- H+ + NADH + trans-2,3-Dehydroacyl-[acyl-carrier protein] -> NAD + Acyl-[acyl-carrier protein] in the cytosol. acyl-[acyl-carrier-protein]:NAD+ oxidoreductase (EC 1.3.1.9), encoded by NC_019729_1_6474350_6475123. KEGG R01403; MetaNetX MNXR106970.
- R-3-hydroxypalmitoyl-acyl-carrierprotein- <-> H2O + 2-Hexadecenoyl-[acyl-carrier protein] in the cytosol. (3R)-3-Hydroxypalmitoyl-[acyl-carrier protein] hydro-lyase (EC 4.2.1.59, 4.2.1.58, 4.2.1.60, 4.2.1.61), no gene assigned.
- H+ + NADH + (2E)-Octadecenoyl-[acp] -> NAD + Stearoyl-[acyl-carrier protein] in the cytosol. rxn07579 (EC 1.3.1.9), encoded by NC_019729_1_6474350_6475123. KEGG R07765; MetaNetX MNXR111353.
- H+ + Malonyl-acyl-carrierprotein- + cis-dec-3-enoyl-[acyl-carrier protein] -> CO2 + ACP + 3-oxo-cis-dodec-5-enoyl-[acyl-carrier protein] in the cytosol. 3-oxoacyl-[acyl-carrier-protein] synthase (n-C12:1) (EC 2.3.1.179, 2.3.1.41), encoded by NC_019729_1_2585657_2584425.
- H+ + NADPH + 3-oxo-cis-dodec-5-enoyl-[acyl-carrier protein] <-> NADP + (R)-3-hydroxy-cis-dodec-5-enoyl-[acyl-carrier protein] in the cytosol. 3-oxoacyl-[acyl-carrier-protein] reductase (n-C12:1) (EC 1.1.1.100), encoded by NC_019729_1_5991092_5991823.
- (R)-3-hydroxy-cis-dodec-5-enoyl-[acyl-carrier protein] -> H2O + trans-3-cis-5-dodecenoyl-[acyl-carrier protein] in the cytosol. 3-hydroxyacyl-[acyl-carrier-protein] dehydratase (n-C12:1) (EC 4.2.1.59, 4.2.1.58, 4.2.1.60, 4.2.1.61), no gene assigned.
- H+ + NADH + trans-3-cis-5-dodecenoyl-[acyl-carrier protein] <-> NAD + cis-dodec-5-enoyl-[acyl-carrier protein] in the cytosol. enoyl-[acyl-carrier-protein] reductase (NADH) (n-C12:1) (EC 1.3.1.9), encoded by NC_019729_1_6474350_6475123.
- H+ + Malonyl-acyl-carrierprotein- + cis-dodec-5-enoyl-[acyl-carrier protein] -> CO2 + ACP + 3-oxo-cis-myristol-7-eoyl-[acyl-carrier protein] in the cytosol. 3-oxoacyl-[acyl-carrier-protein] synthase (n-C14:1) (EC 2.3.1.179, 2.3.1.41), encoded by NC_019729_1_2585657_2584425.
- H+ + NADPH + 3-oxo-cis-myristol-7-eoyl-[acyl-carrier protein] <-> NADP + (R)-3-hydroxy-cis-myristol-7-eoyl-[acyl-carrier protein] in the cytosol. 3-oxoacyl-[acyl-carrier-protein] reductase (n-C14:1) (EC 1.1.1.100), encoded by NC_019729_1_5991092_5991823.
- (R)-3-hydroxy-cis-myristol-7-eoyl-[acyl-carrier protein] -> H2O + trans-3-cis-7-myristoleoyl-[acyl-carrier protein] in the cytosol. 3-hydroxyacyl-[acyl-carrier-protein] dehydratase (n-C14:1) (EC 4.2.1.59, 4.2.1.58, 4.2.1.60, 4.2.1.61), no gene assigned.
- H+ + NADH + trans-3-cis-7-myristoleoyl-[acyl-carrier protein] <-> NAD + Tetradecenoyl-ACP in the cytosol. enoyl-[acyl-carrier-protein] reductase (NADH) (n-C14:1) (EC 1.3.1.9), encoded by NC_019729_1_6474350_6475123.
- H+ + Malonyl-acyl-carrierprotein- + Tetradecenoyl-ACP -> CO2 + ACP + 3-oxo-cis-palm-9-eoyl-[acyl-carrier protein] in the cytosol. 3-oxoacyl-[acyl-carrier-protein] synthase (n-C16:1) (EC 2.3.1.179, 2.3.1.41), encoded by NC_019729_1_2585657_2584425.
- H+ + NADPH + 3-oxo-cis-palm-9-eoyl-[acyl-carrier protein] <-> NADP + (R)-3-hydroxy-cis-palm-9-eoyl-[acyl-carrier protein] in the cytosol. 3-oxoacyl-[acyl-carrier-protein] reductase (n-C16:1) (EC 1.1.1.100), encoded by NC_019729_1_5991092_5991823.
- (R)-3-hydroxy-cis-palm-9-eoyl-[acyl-carrier protein] -> H2O + trans-3-cis-9-palmitoleoyl-[acyl-carrier protein] in the cytosol. 3-hydroxyacyl-[acyl-carrier-protein] dehydratase (n-C16:1) (EC 4.2.1.59, 4.2.1.58, 4.2.1.60, 4.2.1.61), no gene assigned.
- H+ + NADH + trans-3-cis-9-palmitoleoyl-[acyl-carrier protein] <-> NAD + Hexadecenoyl-ACP in the cytosol. enoyl-[acyl-carrier-protein] reductase (NADH) (n-C16:1) (EC 1.3.1.9), encoded by NC_019729_1_6474350_6475123.
- H+ + Malonyl-acyl-carrierprotein- + Hexadecenoyl-ACP -> CO2 + ACP + 3-oxo-cis-vacc-11-enoyl-[acyl-carrier protein] in the cytosol. 3-oxoacyl-[acyl-carrier-protein] synthase (n-C18:1) (EC 2.3.1.179, 2.3.1.41), encoded by NC_019729_1_2585657_2584425.
- H+ + NADPH + 3-oxo-cis-vacc-11-enoyl-[acyl-carrier protein] <-> NADP + (R)-3-hydroxy-cis-vacc-11-enoyl-[acyl-carrier protein] in the cytosol. 3-oxoacyl-[acyl-carrier-protein] reductase (n-C18:1) (EC 1.1.1.100), encoded by NC_019729_1_5991092_5991823.
- (R)-3-hydroxy-cis-vacc-11-enoyl-[acyl-carrier protein] -> H2O + trans-3-cis-11-vacceoyl-[acyl-carrier protein] in the cytosol. 3-hydroxyacyl-[acyl-carrier-protein] dehydratase (n-C18:1) (EC 4.2.1.59, 4.2.1.58, 4.2.1.60, 4.2.1.61), no gene assigned.
- H+ + NADH + trans-3-cis-11-vacceoyl-[acyl-carrier protein] <-> NAD + Octadecenoyl-ACP in the cytosol. enoyl-[acyl-carrier-protein] reductase (NADH) (n-C18:1) (EC 1.3.1.9), encoded by NC_019729_1_6474350_6475123.
- H+ + O2 + strcoa -> H2O2 + (2E)-Octadecenoyl-CoA in the cytosol. acyl-CoA oxidase (octadecanoyl-CoA), peroxisomal (EC 1.3.3.6), no gene assigned.
- O2 + Palmitoyl-CoA -> H2O2 + (2E)-Hexadecenoyl-CoA in the cytosol. acyl-CoA oxidase (hexadecanoyl-CoA), peroxisomal (EC 1.3.3.6), no gene assigned.
- O2 + Myristoyl-CoA -> H2O2 + (2E)-Tetradecenoyl-CoA in the cytosol. acyl-CoA oxidase (EC 1.3.3.6), no gene assigned.
- O2 + Lauroyl-CoA -> H2O2 + (2E)-Dodecenoyl-CoA in the cytosol. acyl-CoA oxidase (dodecanoyl-CoA), peroxisomal (EC 1.3.3.6), no gene assigned.
- O2 + Decanoyl-CoA -> H2O2 + (2E)-Decenoyl-CoA in the cytosol. acyl-CoA oxidase (decanoyl-CoA), peroxisomal (EC 1.3.3.6), no gene assigned.
- 12 H+ + 8 NADPH + 4 Malonyl-acyl-carrierprotein- + Iso-C6:0 ACP -> 4 H2O + 4 CO2 + 8 NADP + 4 ACP + Iso-C14:0 ACP in the cytosol. b-ketoacyl synthetase (Iso-C14:0) (EC 2.3.1.179, 2.3.1.41), encoded by NC_019729_1_2585657_2584425.
- 12 H+ + 8 NADPH + 4 Malonyl-acyl-carrierprotein- + Iso-C7:0 ACP -> 4 H2O + 4 CO2 + 8 NADP + 4 ACP + iso-C15:0 ACP in the cytosol. b-ketoacyl synthetase (Iso-C15:0) (EC 2.3.1.179, 2.3.1.41), encoded by NC_019729_1_2585657_2584425.
- 15 H+ + 10 NADPH + 5 Malonyl-acyl-carrierprotein- + Fatty Acid (n-C5:0 ACP) -> 5 H2O + 5 CO2 + 10 NADP + 5 ACP + pentadecanoyl-ACP (n-C15:0ACP) in the cytosol. b-ketoacyl synthetase (C15:0) (EC 2.3.1.179, 2.3.1.41), encoded by NC_019729_1_2585657_2584425.
- 15 H+ + 10 NADPH + 5 Malonyl-acyl-carrierprotein- + Iso-C6:0 ACP -> 5 H2O + 5 CO2 + 10 NADP + 5 ACP + Iso-C16:0 ACP in the cytosol. b-ketoacyl synthetase (Iso-C16:0) (EC 2.3.1.179, 2.3.1.41), encoded by NC_019729_1_2585657_2584425.
- 18 H+ + 12 NADPH + 6 Malonyl-acyl-carrierprotein- + Fatty Acid (n-C5:0 ACP) -> 6 H2O + 6 CO2 + 12 NADP + 6 ACP + heptadecanoyl-ACP (n-C17:0ACP) in the cytosol. b-ketoacyl synthetase (C17:0) (EC 2.3.1.179, 2.3.1.41), encoded by NC_019729_1_2585657_2584425.
- H+ + Malonyl-acyl-carrierprotein- -> CO2 + Acetyl-ACP in the cytosol. MALONYL-ACPDECARBOX-RXN (EC 2.3.1.179, 2.3.1.41), encoded by NC_019729_1_2585657_2584425.
- H+ + Malonyl-acyl-carrierprotein- + Acetyl-ACP -> CO2 + Acetoacetyl-ACP + ACP in the cytosol. Acyl-[acyl-carrier-protein]:malonyl-[acyl-carrier-protein] C-acyltransferase (decarboxylating) (EC 2.3.1.179, 2.3.1.41), encoded by NC_019729_1_1586408_1585446 or NC_019729_1_2585657_2584425. KEGG R04355; MetaNetX MNXR100912.

Genes: NC_019729_1_6474350_6475123, NC_019729_1_5991092_5991823, NC_019729_1_1586408_1585446, NC_019729_1_2585657_2584425